One subsystem of P2_D12 (Mvgnu/glyclact), a genome-scale metabolic model of an organism or community that the file does not name: 10 reactions and 3 genes.
The model file names no subsystems; reactions are grouped by the subsystem or pathway that their identifiers have in BiGG, VMH, KEGG or MetaCyc, so a group may be only a fragment of its pathway.

reaction | equation | compartment | EC | gene rule | PMID
Betaine-aldehyde dehydrogenase | Betaine aldehyde + H2O + NADP+ -> Glycine betaine + 2 H+ + NADPH | cytosol | 1.2.1.8 | JOLBCOOK_02817 | -
Glycine betaine demethylase | Glycine betaine + H2O + O2 -> N,N-Dimethylglycine + Formaldehyde + Hydrogen peroxide | cytosol | - | - | -
Dimethylglycine dehydrogenase | N,N-Dimethylglycine + H2O + NAD+ <-> Formaldehyde + H+ + NADH + Sarcosine | cytosol | - | JOLBCOOK_02875 | -
CHOLINE-SULFATASE-RXN | Choline sulfate + H2O -> Choline + H+ + Sulfate | cytosol | 3.1.6.6 | JOLBCOOK_01967 | -
Creatinase | Creatine cytosol + H2O -> Sarcosine + Urea | cytosol | - | - | -
Carnitine 3 dehydrogenase | L-Carnitine + NAD+ -> 3 dehydrocarnitine + H+ + NADH | cytosol | - | - | -
3 oxoacid CoA transferase  Succinyl CoA dehydrocarnitine | 3 dehydrocarnitine + Succinyl-CoA -> 3 dehydrocarnitine coenzyme A + Succinate | cytosol | - | - | -
Glycine betaine CoA C acetyltransferase | CoA + 3 dehydrocarnitine coenzyme A <-> Acetyl-CoA + Glycine betaine coenzyme A | cytosol | - | - | -
Glycine betaine CoA thioesterase | Glycine betaine coenzyme A + H2O -> CoA + Glycine betaine + H+ | cytosol | - | - | -
Putrescine Transaminase  pyruvate | Putrescine + Pyruvate -> 4-Aminobutanal + L-Alanine | cytosol | - | - | -

Subsystem: Alternate Carbon and Nitrogen source, Amines and Polyamines Metabolism